One subsystem of AGORA2 Bifidobacterium longum subsp longum 44B, a genome-scale metabolic model of Bifidobacterium longum subsp longum 44B, version 2.01: 498 reactions and 117 genes.

reaction | equation | compartment | EC | gene rule | PMID
Demand for ATP, Cytosolic | ATP + H2O => ADP + H+ + phosphate | cytosol | - | - | -
DNA replication | => DNA replication | cytosol | - | HMPREF1312_RS05745 and HMPREF1312_RS08870 and unknown gene and (HMPREF1312_RS05755 or WP_007051605.1) and unknown gene and HMPREF1312_RS03050 and HMPREF1312_RS06005 and HMPREF1312_RS08885 and (WP_007051767.1 or HMPREF1312_RS08865) and HMPREF1312_RS02110 and unknown gene and HMPREF1312_RS05420 and unknown gene and HMPREF1312_RS05325 and HMPREF1312_RS10075 and (HMPREF1312_RS08890 or WP_007056554.1) and HMPREF1312_RS05815 and (HMPREF1312_RS04815 or WP_007052457.1 or HMPREF1312_RS00210 or HMPREF1312_RS02395 or WP_007051546.1 or WP_007055035.1 or HMPREF1312_RS03855 or WP_007058749.1) and HMPREF1312_RS00635 and HMPREF1312_RS05330 and HMPREF1312_RS02135 and HMPREF1312_RS00935 and (WP_008783130.1 or HMPREF1312_RS07980) | -
Protein biosynthesis | => Protein biosynthesis | cytosol | - | (HMPREF1312_RS05995 or WP_007058567.1) and HMPREF1312_RS07425 and HMPREF1312_RS07335 and HMPREF1312_RS07380 and HMPREF1312_RS07400 and HMPREF1312_RS09735 and HMPREF1312_RS07445 and HMPREF1312_RS01865 and HMPREF1312_RS02875 and HMPREF1312_RS07450 and HMPREF1312_RS02755 and HMPREF1312_RS05690 and HMPREF1312_RS07415 and HMPREF1312_RS02880 and HMPREF1312_RS06260 and HMPREF1312_RS00735 and HMPREF1312_RS01920 and HMPREF1312_RS06285 and unknown gene and HMPREF1312_RS04745 and HMPREF1312_RS07410 and HMPREF1312_RS00430 and HMPREF1312_RS08285 and HMPREF1312_RS07375 and HMPREF1312_RS06355 and HMPREF1312_RS09040 and HMPREF1312_RS07420 and HMPREF1312_RS03440 and HMPREF1312_RS04810 and HMPREF1312_RS05475 and HMPREF1312_RS05480 and HMPREF1312_RS04820 and HMPREF1312_RS04755 and HMPREF1312_RS05645 and HMPREF1312_RS09675 and HMPREF1312_RS08525 and unknown gene and HMPREF1312_RS09695 and HMPREF1312_RS01010 and HMPREF1312_RS08860 and HMPREF1312_RS02665 and HMPREF1312_RS07330 and HMPREF1312_RS04805 and HMPREF1312_RS04750 and unknown gene and HMPREF1312_RS07370 and HMPREF1312_RS08440 and HMPREF1312_RS07440 and HMPREF1312_RS07365 and (HMPREF1312_RS00915 or WP_007055449.1) and HMPREF1312_RS04705 and HMPREF1312_RS06280 and HMPREF1312_RS05470 and HMPREF1312_RS07435 and HMPREF1312_RS00615 and HMPREF1312_RS01825 and HMPREF1312_RS07395 and HMPREF1312_RS07430 and unknown gene and HMPREF1312_RS09830 and HMPREF1312_RS09380 and HMPREF1312_RS00590 and HMPREF1312_RS05355 and HMPREF1312_RS00125 and HMPREF1312_RS05350 and HMPREF1312_RS07360 and HMPREF1312_RS01870 and HMPREF1312_RS08445 and HMPREF1312_RS07385 and HMPREF1312_RS07460 and HMPREF1312_RS05490 and (HMPREF1312_RS02520 or WP_007055318.1) and HMPREF1312_RS07405 and HMPREF1312_RS07390 and unknown gene and HMPREF1312_RS08290 and HMPREF1312_RS07455 | -
RNA transcription | => RNA transcription | cytosol | - | HMPREF1312_RS09730 and HMPREF1312_RS08800 and unknown gene and (HMPREF1312_RS08855 or WP_007051769.1) and HMPREF1312_RS0110715 and HMPREF1312_RS05530 and unknown gene and HMPREF1312_RS05660 and (HMPREF1312_RS07680 or HMPREF1312_RS0110955) and HMPREF1312_RS07675 and unknown gene and HMPREF1312_RS02140 and HMPREF1312_RS05485 | -
Boundary reactions, cytosol, leaves the system: 4-Hydroxy-benzyl alcohol; 5-deoxyribose; 5-Methylthio-D-ribose; glycolaldehyde; Sodium; Menaquinol 7; Menaquinol 8; teichuronic acid (GlcA + GalNac, 45 repeating unit); [ThiS protein].
Boundary reactions, cytosol, both ways: 4,5-dihydroxy-2,3-pentanedione; Produced biomass; Peptidoglycan polymer (n-1 subunits); 5,6-Dimethylbenzimidazole; Thiocarboxy-[ThiS protein].
Boundary reactions, extracellular space, both ways: (S)-propane-1,2-diol; 1-hydroxy S-ibuprofen; 1-hydroxy S-ibuprofen-glucuronide; 1-OH-midazolam-glucuronide; 1-OH-midazolam; 2-hydroxy-atorvastatin-acid / ortho-hydroxy-atorvastatin acid; 2-hydroxy-atorvastatin-acyl-glucuronide; 2-hydroxy-atorvastatin-lactone / ortho-hydroxy-atorvastatin lactone; 2-hydroxy-atorvastatin-lactone-glucuronide; 2-hydroxy-S-ibuprofen; 2-hydroxy S-ibuprofen-glucuronide; 2-Hydroxycarbamazepine; 2-Hydroxy Carbamazepine Glucuronide; 2-Hydroxymetronidazole; 2-Hydroxymetronidazole Glucuronide; 3-hydroxy S-ibuprofen; 3-hydroxy S-ibuprofen-glucuronide; 3-methoxy-acetaminophen; 3-Hydroxycarbamazepine; 3-Hydroxy Carbamazepine Glucuronide; 3-Hydroxydesloratadine; 3-Hydroxydesloratadine Glucuronide; 3-Hydroxy N-Desethylamiodarone (3-Hydroxy_MDEA) (M8); 3-Hydroxy N-Desethylamiodarone Glucuronide (3-Hydroxy_MDEA_Glc) (M15); 3-Hydroxymorphinan; 3-Hydroxymorphinan O-Glucuronide; 4-Aminobutanoate; 4-Aminobenzoate; 4-Amino-5-hydroxymethyl-2-methylpyrimidine; 4-Dehydroxytempol; 4-Dehydroxytempol 1-O-Glucuronide; 4-OH-midazolam-glucuronide; 4-Hydroxydiclofenac; 4-Hydroxydiclofenac Glucuronide; 4-Hydroxybenzyl Ketoprofen; 4-Hydroxybenzyl Ketoprofen Glucuronide; 4-Hydroxy Levamisole (M1); 4-Hydroxy Levamisole Glucuronide; 4-Hydroxymethamphetamine; 4-Hydroxymethamphetamine Glucuronide; 4-Hydroxypropanolol; 4-Hydroxypropranolol Glucuronide; 4-Hydroxytriazolam; 4-Hydroxy Triazolam Glucuronide; 4-Hydroxyvoriconazole; 4-Hydroxyvoriconazole Glucuronide; 4-OH-midazolam; 5-Fluorouracil; 5-Methyltetrahydrofolate; 5-Hydroxy-Sulfapyridine; 5-Hydroxy-Sulfapyridine-O-Glucuronide; 5-hydroxy-fluvastatin; 5-hydroxy-fluvastatin-glucuronide; 6-beta-OH-gliclazide; 6-beta-OH-gliclazide-glucuronide; 6-hydroxy-fluvastatin; 6-hydroxy-fluvastatin-glucuronide; 7-Aminoclonazepam; 7-beta-OH-gliclazide; 7-beta-OH-gliclazide-glucuronide; 7-hydroxy-Efavirenz; 7-hydroxy-Efavirenz Glucuronide; 8,14-Dihydroxyefavirenz; 8,14-Dihydroxyefavirenz Glucuronide; 8-hydroxy-Efavirenz; 8-hydroxy-Efavirenz Glucuronide; chenodeoxycholate; lithocholate; taurolithocholate; glycolithocholate; Glycodeoxycholic Acid; Valeric Acid; N-Hydroxylated Phenacetin; N-Hydroxylated Phenacetin Glucuronide; R-6-Hydroxywarfarin; R-6-Hydroxywarfarin Glucuronate; R-7-Hydroxywarfarin; R-7-Hydroxy Warfarin Glucuronate; R-8-Hydroxywarfarin; R-8-Hydroxywarfarin Glucuronate; S-4-Hydroxywarfarin; S-4-Hydroxywarfarin Glucuronate; S-6-Hydroxywarfarin; S-6-Hydroxywarfarin Glucuronate; Acetate; Acetyl 4-Aminobenzoylglycine; Acetyl 4-Aminobenzoylglycine Glucuronide; Acetaldehyde; N-acetyl-D-glucosamine; acetaminophen/ paracetamol; Acetaminophen Glucuronide; Acetaminophen glucuronide; Adenine; Adenosylcobalamin; L-alanine; L-alanyl-L-aspartate; L-alanyl-L-glutamine; L-alanyl-L-glutamate; L-alanylglycine; L-alanyl-L-histidine; L-alanyl-L-leucine; L-alanyl-L-threonine; 4-Hydroxyalprazolam; 4-Hydroxyalprazolam Glucuronide; Alpha-Hydroxyalprazolam; Alpha-Hydroxyalprazolam Glucuronide; Desmethylalfentanil (AM14); Desmethylalfentanil Glucuronide (AM14 Glucuronide); AM1c (cyclosporine); AM1c-glucuronide (cyclosporine); N-(4-Hydroxyphenyl)Propanamide (AM5); N-(4-Hydroxyphenyl)Propanamide Glucuronide (AM5 Glucuronide); Desmethylnoralfentanil (AM6); Desmethylnoralfentanil Glucuronide (AM6 Glucuronide); Amiodarone; Carboxylamiodarone (M12); Carboxylamiodarone Glucuronide (M19); Amiodarone Glucuronide (M16); 4-Aminobenzoylglycine; 4-Aminobenzoylglycine Glucuronide; Oxidation Product Of M3 M6; Amantadine M6 Glucuronide; 7-Amino Nitrozepam; L-arabinose; Larch arabinogalactan; Arabinotriose; Arbutin; L-aspartate; atorvastatin-acid; atorvastatin-acyl-glucuronide / G2; atorvastatin-ether-glucuronide -G1; atorvastatin-lactone; atorvastatin-lactone-ether-glucuronide / G3; (Bis-(P-Hydroxyphenyl)-Pyridyl-2-Methane; Bis-(P-Hydroxy-Phenyl)-Pyridyl-2-Methane Glucuronide; BILR 355; BILR M10; BILR M12; BILR M14; BILR M15; BILR M16; BILR M7; Bosentan; Bosentan Glucuronide; Biotin; n-butylamine; benzoate; Benzoic Acid Glucuronide; calcium(2+); S-carboxy ibuprofen.
Boundary reactions, extracellular space, both ways: S-carboxy ibuprofen glucuronide; Cob(I)alamin; Carbamazepine; Carbamazepine Glucuronide; Cadmium; CD6168; CD6168 Glucuronide; L-cysteinylglycine; Chloramphenicol; Chloramphenicol 3-Glucuronide; Cholate; Chloride; Celecoxib; Carboxycelecoxib; Carboxycelecoxib Glucuronide; Celecoxib Glucuronide; Clopidogrel Carboxylic Acid; Clopidogrel Acyl-Beta-D-Glucuronide; Carbon dioxide; Co2+; cerivastatin-M1; cerivastatin-M23; Cu2+; cerivastatin-M1-glucuronide; cerivastatin-M23-glucuronide; L-cysteine; Clonazepam; Deaminated Amiodarone (M5); Deaminated Amiodarone Glucuronide (M14); Diclofenac; Diclofenac Acyl Glucuronide; deoxycholic acid; Di-N-Desethylamiodarone (DDEA); Di-N-Desethylamiodarone Glucuronide Conjugate (DDEA_Glc); Desmethylastemizole; Desmethylastemozole Glucuronide; Dextrin; glycochenodeoxycholate; 1,4-Dihydroxy-2-naphthoate; Digoxin; Digoxin 16-Glucuronide; Deleobuvir; Deleobuvir Glucuronide; Dimethylamine; 5-O-Desmethyl Donepezil; 6-O-Desmethyldonepezil; Donepezil Metabolite M11; Donepezil Metabolite M12; Donepezil Metabolite M13; Donepezil Metabolite M14; Donepezil Metabolite M9; Etravarine Dihydroxylated (M4, M5, M6); Etravarine Dihydroxylated Glucuronide; Dihydroxyvoriconazole; Dihydroxyvoriconazole Glucuronide; 2-deoxy-D-ribose; Dextrorphan; Dextrorphan O-Glucuronide; Efavirenz; Efavirenz Glucuronide; Eltrombopag; Eltrombopag Glucuronide (M2); Eltrombopag M3 (Glucuronide Conjugate); Eltrombopag M4 (Glucuronide Conjugate); Estradiol c; Estriol c; Estrone cytosol; Ethanol; Ezetimibe; Ezetimibe Glucuronide; 5-Fluorocytosine; Fe3+; Folate; Formate; D-Fructose; Fumarate; fluvastatin; fluvstatin-glucuronide; des-isopropyl-dihydro-fluvastatin-tetranor; des-isopropyl-dihydro-fluvastatin-tetranor-glucuronide; D-Galactose; D-Galactosamine; galactitol; D-Glucosamine; glycocholate; glucuronide-conjugate of 3-methoxy-acetaminophen; D-glucose; D-glucuronate; Galantamine; Galantamine Glucuronide; L-glutamate; Glycine; Glycyl-L-asparagine; Glycyl-L-aspartate; Glycerol; Gly-Cys; Glycyl-L-glutamine; Glycyl-L-glutamate; Glycylleucine; Glycyl-L-methionine; Glycylphenylalanine; Glycylproline; Glycyl-L-tyrosine; Gemfibrozil; Gemfibrozil 1-O-Beta-Glucuronide; Gemfibrozil M1 (4-Ring Hydroxylated Metabolite); Gemfibrozil M2 (Benzyl Alcohol Metabolite); Gemfibrozil M3 (Benzoic Acid Metabolite); M3 Glucuronide; M2 Glucuronide; M1 Glucuronide; glucuronide-thiomethyl-acetaminophen conjugate; Guanine; proton; Water; Hg2+; L-histidine; Hesperetin; Hesperetin 3,7-Diglucuronide; Hesperetin 3-O-Glucuronide (Aglycone Of Hesperidin); Hesperetin 3-O-Sulfate; Hesperetin 3-O-Glucuronide 7-Sulfate; Hesperetin 7-O-Glucuronide (Aglycone Of Hesperidin); Hesperetin 7-O-Sulfate; Hesperetin 7-O-Glucuronide 3-Sulfate; Hypoxanthine; ibuprofen-S; ibuprofen acyl glucuronide; L-isoleucine; Indomethacin; Indomethacin Glucuronide; Indinavir; Indanyl Glucuronide M1; Isomaltose, Brachiose; Isosorbide 5-Mononitrate; Isosorbide 5-Mononitrate 2-Beta-D-Glucuronide; potassium; Kestose (2 fru, 1 glc inulin-type fructo-oligosaccharide); Kestopentaose (4 fru, 1 glc inulin-type fructo-oligosaccharide); Kestotetraose (3 fru, 1 glc inulin-type fructo-oligosaccharide); Ketoprofen (2-(3-Benzoylphenyl)Propionic Acid); Ketoprofen Glucuronide; L-lactate; Lactulose; Lactose; L-leucine; Losartan-E3174/ losartan-M6; Losartan; Losartan-N1-glucuronide; Losartan-M4 (glucuronide derivative).
Boundary reactions, extracellular space, both ways: Losartan-N2-glucuronide / Losartan-M7; L-lysine; Maltose; Maltohexaose; maltotriose; D-Mannose; mannotriose (beta-1,4); Midazolam; Midazolam Glucuronide; Midazolam-Glucuronide; Melibiose; D-Methionine; L-methionine; L-methionyl-L-alanine; L-methionine-R-sulfoxide; L-Methionine Sulfoxide; magnesium; Misonidazole; Misonidazole Glucuronide; Mn2+; D-Mannitol; Menaquinone 7; Menaquinone 8; Morphine; Morphine 3-Glucuronide; Morphine 6-Glucuronide; Metronidazole; Metronidazole Beta-D-Glucuronide; Sodium; Nicotinate; Nitrosochloramphenicol; Ammonium; Nitrate; L-Norvaline; Nisoldipine (M5); Nisoldipine (M5) Glucuronide; Norverapamil; Norverapamil Glucuronide; Nitrazepam, Benzalin, Neozepam; O2; O-Desmethylepigalantamine; O-Desmethylepigalantamine Glucuronide; O-Desmethylgalantamine; O-Desmethylgalantamine Glucuronide; Etravarine Monohydroxylated (M1, M2, M3); Etravarine Monohydroxylated Glucuronide (M7); P-Hydroxyphenobarbital; Phenobarbital O-Glucuronide; Orotate; Lead; 2-phenylethanamine; L-phenylalanine; Protoheme; p-hydroxyphenylpropionic acid; 3-(3-Hydroxyphenyl)Propionate Glucuronide; Phenacetin Glucuronide; hydrogenphosphate; (R)-Pantothenate; Diphosphate; L-proline; Probenecid; Probenecid Acyl Beta-D-Glucuronide; Prontosil; Prontosil Glucuronide; Propranolol; Propranolol Glucuronide; Paroxetine Mi; Paroxetine Mii; Paroxetine Mii Glucuronide; Paroxetine Mi Glucuronide; pitavastatin; pitavastatin-glucuronide; pravastatin; pravastatin glucuronide; Pyridoxamine; Pyridoxal; Pyridoxine; R406; Lactam N-Glucuronide Of R406; R529; Glucuronide R529; Raffinose; Regorafenib; Repaglinide; Repaglinide Acyl-Beta-D-Glucuronide; D-ribose; Riboflavin; L-Rhamnose; SKF 104557 (N-Despropyl Ropinirole); SKF 104557 Carbamyl Glucuronide; SKF 96990; SKF 96990 Glucuronide; Hydroxy Ropinirole; SKF 89124 Glucuronide; rosuvastatin; rosuvastatin-glucuronide; Salicin; Sb-611855 (Intermediate Of M3); Sb_Y (Intermediate Of M4); D-glucitol; SCH 488128; SCH 57871; SCH 57871 Glucuronide; L-serine; Nw 1689 (N-Dealkylated Safinamide); Nw 1689 Acyl Glucuronide; Sulfathiazole; Sulfathiazole Glucuronide; simvastatin-acyl-glucuronide; 2-Sulfamoylacetylphenol; 2-Sulfamoylacetylphenol Glucuronide; simvastatin dihydroxy acid form; SN-38; SN38 glucuronide; sulfate; Spermidine; Sulfinpyrazone; Sulfinpyrazone Glucuronide; Sulfinpyrazone Sulfone; Sulfinpyrazone Sulfone Glucuronide; Sitagliptin; Sitagliptin M3 (Ether Glucuronide Conjugate Of A Hydroxylated Derivative); Sitagliptin M4 (N-Carbomyl Glucuronide Conjugate); Stachyose; Succinate; Sucrose; N-(2-Methyl-3-Chlorophenyl)-Anthranilic Acid; Taurine; taurocholate; taurochenodeoxycholate; Taurodeoxycholic acid; Troglitazone; Troglitazone Glucuronide; 5,6,7,8-Tetrahydrofolate; Thiamin; L-threonine; thiomethyl-sulphoxide-conjugate-acetaminophen; Tolfenamic Acid; Tolfenamic Acid 1A; Tolfenamic Acid 1B; Tolfenamic Acid 1X; Tolfenamic Acid 2; Tolfenamic Acid 2A; Tolfenamic Acid 3; Tolfenamic Acid 4; N-(2-Hydroxymethyl-3-Chlorophenyl)-Anthranilic Acid; N-(2-Hydroxymethyl-3-Chloro-4-Hydroxyphenyl)-Anthranilic Acid; N-(2-Formyl-3-Chlorophenyl) Anthranilic Acid; N-(2-Methyl-3- Chloro-4-Hydroxyphenyl)-Anthranilic Acid; Tolfenamic Acid M4A.
Boundary reactions, extracellular space, both ways: N-(2-Methyl-3-Chloro-5-Hydroxyphenyl)-Anthranilic Acid; Tolfenamic Acid M5A; Tolfenamic Acid M5B; N-(2-Carboxy-3-Chlorophenyl)-Anthranilic Acid; N-(2-Methyl-3-Chloro-4-Metoxyphenyl)-Anthranilic Acid; Telmisartan; Telmisartan Glucuronide; thiomethyl-conjugate-acetaminophen; Tolcapone; Tolcapone N-Acetyl Amino Metabolite; Tolcapone N-Acetyl Amino Glucuronide; Tolcapone Amine Derivative; Tolcapone Amine Glucuronide; Tolcapone 3-Beta-D-Glucuronide; Tempol 1-O-Glucuronide And 4-O-Glucoside; Tempol 4-O-Glucoside; Tempol 4-O-Glucuronide; Tempol Hydroxylamine; Trehalose; L-tryptophan; thiomethyl-sulphoxide-acetaminophen-glucuronide; D-Turanose; L-tyrosine; uracil; Urea; L-valine; Xanthine; aldehydo-D-xylose; Xylooligosaccharide, xylotetraose; Zinc.

Genes: HMPREF1312_RS05745, HMPREF1312_RS08870, HMPREF1312_RS05755, WP_007051605.1, HMPREF1312_RS03050, HMPREF1312_RS06005, HMPREF1312_RS08885, WP_007051767.1, HMPREF1312_RS08865, HMPREF1312_RS02110, HMPREF1312_RS05420, HMPREF1312_RS05325, HMPREF1312_RS10075, HMPREF1312_RS08890, WP_007056554.1, HMPREF1312_RS05815, HMPREF1312_RS04815, WP_007052457.1, HMPREF1312_RS00210, HMPREF1312_RS02395, WP_007051546.1, WP_007055035.1, HMPREF1312_RS03855, WP_007058749.1, HMPREF1312_RS00635, HMPREF1312_RS05330, HMPREF1312_RS02135, HMPREF1312_RS00935, WP_008783130.1, HMPREF1312_RS07980, HMPREF1312_RS05995, WP_007058567.1, HMPREF1312_RS07425, HMPREF1312_RS07335, HMPREF1312_RS07380, HMPREF1312_RS07400, HMPREF1312_RS09735, HMPREF1312_RS07445, HMPREF1312_RS01865, HMPREF1312_RS02875, HMPREF1312_RS07450, HMPREF1312_RS02755, HMPREF1312_RS05690, HMPREF1312_RS07415, HMPREF1312_RS02880, HMPREF1312_RS06260, HMPREF1312_RS00735, HMPREF1312_RS01920, HMPREF1312_RS06285, HMPREF1312_RS04745, HMPREF1312_RS07410, HMPREF1312_RS00430, HMPREF1312_RS08285, HMPREF1312_RS07375, HMPREF1312_RS06355, HMPREF1312_RS09040, HMPREF1312_RS07420, HMPREF1312_RS03440, HMPREF1312_RS04810, HMPREF1312_RS05475, HMPREF1312_RS05480, HMPREF1312_RS04820, HMPREF1312_RS04755, HMPREF1312_RS05645, HMPREF1312_RS09675, HMPREF1312_RS08525, HMPREF1312_RS09695, HMPREF1312_RS01010, HMPREF1312_RS08860, HMPREF1312_RS02665, HMPREF1312_RS07330, HMPREF1312_RS04805, HMPREF1312_RS04750, HMPREF1312_RS07370, HMPREF1312_RS08440, HMPREF1312_RS07440, HMPREF1312_RS07365, HMPREF1312_RS00915, WP_007055449.1, HMPREF1312_RS04705, HMPREF1312_RS06280, HMPREF1312_RS05470, HMPREF1312_RS07435, HMPREF1312_RS00615, HMPREF1312_RS01825, HMPREF1312_RS07395, HMPREF1312_RS07430, HMPREF1312_RS09830, HMPREF1312_RS09380, HMPREF1312_RS00590, HMPREF1312_RS05355, HMPREF1312_RS00125, HMPREF1312_RS05350, HMPREF1312_RS07360, HMPREF1312_RS01870, HMPREF1312_RS08445, HMPREF1312_RS07385, HMPREF1312_RS07460, HMPREF1312_RS05490, HMPREF1312_RS02520, WP_007055318.1, HMPREF1312_RS07405, HMPREF1312_RS07390, HMPREF1312_RS08290, HMPREF1312_RS07455, HMPREF1312_RS09730, HMPREF1312_RS08800, HMPREF1312_RS08855, WP_007051769.1, HMPREF1312_RS0110715, HMPREF1312_RS05530, HMPREF1312_RS05660, HMPREF1312_RS07680, HMPREF1312_RS0110955, HMPREF1312_RS07675, HMPREF1312_RS02140, HMPREF1312_RS05485

Subsystem: Exchange/demand reaction